# Starch and sucrose metabolism - Alteromonas sp. B31-7
KEGG pathway altb00500
Organism: Alteromonas sp. B31-7 (Prokaryotes > Bacteria > other Gammaproteobacteria > Alteromonas)
The steps and any description are KEGG's general ones. This genome's genes are matched to them by orthology.
Only part of this genome's gene assignments is listed here.
Class: Metabolism > Carbohydrate metabolism

## Glycogen biosynthesis, glucose-1P => glycogen/starch (module M00854, complete in this genome)
1. D-Glucose 1-phosphate => UDP-glucose. UTP + D-Glucose 1-phosphate <=> Diphosphate + UDP-glucose (R00289, EC 2.7.7.9). Catalysed by UTP--glucose-1-phosphate uridylyltransferase: galU (IUA53_15450).
2. UDP-glucose => Amylose. Reaction R00292.
3. From the substrate of step 1: D-Glucose 1-phosphate => ADP-glucose. ATP + D-Glucose 1-phosphate <=> Diphosphate + ADP-glucose (R00948, EC 2.7.7.27). Catalysed by glucose-1-phosphate adenylyltransferase: glgC (IUA53_11195).
4. ADP-glucose => Amylose. ADP-glucose + Amylose <=> ADP + Amylose (R02421, EC 2.4.1.21). Catalysed by starch synthase: glgA (IUA53_01300).
5. Amylose <=> Starch (R02110, EC 2.4.1.18). Catalysed by 1,4-alpha-glucan branching enzyme: glgB (IUA53_07700).

## Further reactions
* Starch => Maltodextrin. Starch + n H2O <=> (n+1) Maltodextrin (R11261, EC 3.2.1.68). Catalysed by isoamylase: glgX (IUA53_07705).
* Starch => D-Glucose 1-phosphate. Starch + Orthophosphate <=> Amylose + D-Glucose 1-phosphate (R02111, EC 2.4.1.1). Catalysed by glycogen phosphorylase: IUA53_11730; 4-alpha-glucanotransferase: malQ (IUA53_07695).
* D-Glucose => D-Glucose 6-phosphate. ATP + D-Glucose <=> ADP + D-Glucose 6-phosphate (R00299, EC 2.7.1.2). Catalysed by glucokinase: glk (IUA53_07675).
* D-Glucose 6-phosphate <=> D-Fructose 6-phosphate (R00771, EC 5.3.1.9). Catalysed by glucose-6-phosphate isomerase: pgi (IUA53_04575).
* Cellobiose => D-Glucose. Cellobiose + H2O <=> 2 D-Glucose (R00306, EC 3.2.1.21). Catalysed by beta-glucosidase: IUA53_18695; beta-glucosidase: IUA53_18640.
* Cellodextrin => Cellobiose + D-Glucose. Cellodextrin + (n-2) H2O <=> (n-2) D-Glucose + Cellobiose (R02887, EC 3.2.1.21). Catalysed by beta-glucosidase: IUA53_18695; beta-glucosidase: IUA53_18640.
* Maltose => D-Glucose + Amylose. Amylose + n D-Glucose <=> n Maltose (R05196, EC 2.4.1.25). Catalysed by 4-alpha-glucanotransferase: malQ.
* D-Fructose => D-Fructose 6-phosphate. ATP + D-Fructose <=> ADP + D-Fructose 6-phosphate (R00760, EC 2.7.1.4). Catalysed by fructokinase: IUA53_00715, IUA53_18400.
* Sucrose <=> D-Fructose + D-Glucose 1-phosphate. Sucrose + Orthophosphate <=> D-Fructose + D-Glucose 1-phosphate (R00803, EC 2.4.1.7). Catalysed by sucrose phosphorylase: IUA53_10555.
* beta-D-Glucoside => D-Glucose. beta-D-Glucoside + H2O <=> D-Glucose + ROH (R03527, EC 3.2.1.21). Catalysed by beta-glucosidase: IUA53_18695; beta-glucosidase: IUA53_18640.

## Modules complete in this genome
* Glycogen degradation, glycogen => glucose-6P (M00855)
* Glycogen biosynthesis, glucose-1P => glycogen/starch (M00854)
